Lactobacillus reuteri strain 117n (Tjmoutinho/Lactobacillus): Inositol phosphate metabolism
Organism: Limosilactobacillus reuteri
3 reactions and 2 genes.
The model file names no subsystems; reactions are grouped by the subsystem or pathway that their identifiers have in BiGG, VMH, KEGG or MetaCyc, so a group may be only a fragment of its pathway.

1. 1D-myo-Inositol 1-phosphate phosphohydrolase, EC 3.1.3.25
   H2O + Inositol 1-phosphate => Phosphate + L-Inositol  (cytosol)
   Genes: 1598_._328_._peg_._1142

2. 1D-myo-Inositol 4-phosphate phosphohydrolase, EC 3.1.3.25
   H2O + Inositol 4-phosphate => Phosphate + L-Inositol  (cytosol)
   Genes: 1598_._328_._peg_._1142

3. 3D-(3,5/4)-Trihydroxycyclohexane-1,2-dione acylhydrolase (decyclizing), EC 3.7.1.-, 3.7.1.22
   H2O + DKDI => H+ + 5-Deoxy glucuronic acid  (cytosol)
   Genes: 1598_._328_._peg_._1891